One carbon pool by folate in Mycoplasma gallisepticum WI01_2001.043-13-2P
Subsystem of Path2Models BMID000000142232, a genome-scale metabolic model of Mycoplasma gallisepticum WI01_2001.043-13-2P. It holds 9 reactions and 5 genes.
The model assigns no subsystems; reactions are grouped by the KEGG pathway of their KEGG reaction, so a group may be only a fragment of its pathway. Arrows are two-way because the pipeline did not curate directions.

reaction | equation | compartment | EC | gene rule | PMID
5,10-Methylenetetrahydrofolate:dUMP C-methyltransferase | (6R)-5,10-methylenetetrahydrofolate + dUMP <=> dTMP + dihydrofolate(2-) | intracellular | 2.1.1.45 | HFMG01WIA_0347 | -
5,10-Methylenetetrahydrofolate:glycine hydroxymethyltransferase | (6R)-5,10-methylenetetrahydrofolate + H2O + glycine <=> L-serine + (6S)-5,6,7,8-tetrahydrofolate | intracellular | 2.1.2.1 | HFMG01WIA_2165 | -
10-Formyltetrahydrofolate:L-methionyl-tRNA N-formyltransferase | (6S)-5,6,7,8-tetrahydrofolate + N-formylmethionyl-tRNA(fMet) <=> 10-formyltetrahydrofolate(2-) + Met-tRNA(Met) | intracellular | 2.1.2.9 | HFMG01WIA_0960 | -
5,10-Methenyltetrahydrofolate 5-hydrolase (decyclizing) | H2O + (6R)-5,10-methenyltetrahydrofolate <=> H(+) + 10-formyltetrahydrofolate(2-) | intracellular | 3.5.4.9, 6.3.4.3 | HFMG01WIA_5386 | -
5,10-Methylenetetrahydrofolate:D-alanine 2-hydroxymethyltransferase | D-alanine zwitterion + (6R)-5,10-methylenetetrahydrofolate + H2O <=> 2-methylserine zwitterion + (6S)-5,6,7,8-tetrahydrofolate | intracellular | 2.1.2.7 | HFMG01WIA_2165 | -
S-aminomethyldihydrolipoylprotein:(6S)-tetrahydrofolate aminomethyltransferase (ammonia-forming) | NH4(+) + dihydrolipoylprotein + (6R)-5,10-methylenetetrahydrofolate <=> (6S)-5,6,7,8-tetrahydrofolate + S(8)-aminomethyldihydrolipoylprotein | intracellular | 2.1.2.10 | HFMG01WIA_2165 | -
5,10-methylenetetrahydrofolate:NADP+ oxidoreductase | (6R)-5,10-methylenetetrahydrofolate + NADP(+) <=> (6R)-5,10-methenyltetrahydrofolate + NADPH | intracellular | 1.5.1.5 | HFMG01WIA_5386 | -
5-Formyltetrahydrofolate cyclo-ligase (ADP-forming) | H(+) + ATP + 5-Formyltetrahydrofolate <=> H(+) + (6R)-5,10-methenyltetrahydrofolate + ADP + phosphate | intracellular | 6.3.3.2 | HFMG01WIA_2830 | -
5,10-methylenetetrahydrofolate:NAD+ oxidoreductase | (6R)-5,10-methylenetetrahydrofolate + NAD(+) <=> NADH(2-) + (6R)-5,10-methenyltetrahydrofolate | intracellular | 1.5.1.15, 1.5.1.5 | HFMG01WIA_5386 | -